Pathway: Metabolic pathways - Methanococcoides methylutens (part 1 of 4)
KEGG pathway mmet01100
Organism: Methanococcoides methylutens (Prokaryotes > Archaea > Methanobacteriota > Methanococcoides)
Genes are placed on KEGG's reference pathway by orthology. The organism may not use every step.
Class: Pathway map

[2-Oxocarboxylic acid chain extension, 2-oxoglutarate => 2-oxoadipate => 2-oxopimelate => 2-oxosuberate (module M00608, complete in this genome)]
(1) 2-Oxoglutarate + Acetyl-CoA <=> (R)-2-Hydroxybutane-1,2,4-tricarboxylate. Acetyl-CoA + H2O + 2-Oxoglutarate <=> (R)-2-Hydroxybutane-1,2,4-tricarboxylate + CoA (R00271, EC 2.3.3.14). Catalysed by methanogen homocitrate synthase: MCMEM_0986.
(2) (R)-2-Hydroxybutane-1,2,4-tricarboxylate <=> (Z)-But-1-ene-1,2,4-tricarboxylate. (R)-2-Hydroxybutane-1,2,4-tricarboxylate <=> (Z)-But-1-ene-1,2,4-tricarboxylate + H2O (R03444, EC 4.2.1.114). Catalysed by methanogen homoaconitase large subunit: MCMEM_0412; methanogen homoaconitase small subunit: MCMEM_2089.
(3) (Z)-But-1-ene-1,2,4-tricarboxylate <=> Homoisocitrate. Homoisocitrate <=> (Z)-But-1-ene-1,2,4-tricarboxylate + H2O (R04371, EC 4.2.1.114). Catalysed by methanogen homoaconitase large subunit: MCMEM_0412; methanogen homoaconitase small subunit: MCMEM_2089.
Alternative to steps 2-3: (R)-2-Hydroxybutane-1,2,4-tricarboxylate <=> Homoisocitrate (R09720, EC 4.2.1.114). Catalysed by methanogen homoaconitase large subunit: MCMEM_0412; methanogen homoaconitase small subunit: MCMEM_2089.
(4) Homoisocitrate <=> 2-Oxoadipate. Homoisocitrate + NAD+ <=> 2-Oxoadipate + CO2 + NADH + H+ (R01934, EC 1.1.1.87). Catalysed by methanogen homoisocitrate dehydrogenase: MCMEM_2087.
(5) 2-Oxoadipate + Acetyl-CoA <=> (R)-(Homo)2-citrate. 2-Oxoadipate + Acetyl-CoA + H2O <=> (R)-(Homo)2-citrate + CoA (R08331, EC 2.3.3.-). Catalysed by methanogen homocitrate synthase: MCMEM_0986.
(6) (R)-(Homo)2-citrate <=> cis-(Homo)2-aconitate. (R)-(Homo)2-citrate <=> cis-(Homo)2-aconitate + H2O (R10392, EC 4.2.1.114). Catalysed by methanogen homoaconitase large subunit: MCMEM_0412; methanogen homoaconitase small subunit: MCMEM_2089.
(7) cis-(Homo)2-aconitate <=> (-)-threo-Iso(homo)2-citrate. cis-(Homo)2-aconitate + H2O <=> (-)-threo-Iso(homo)2-citrate (R10393, EC 4.2.1.114). Catalysed by methanogen homoaconitase large subunit: MCMEM_0412; methanogen homoaconitase small subunit: MCMEM_2089.
Alternative to steps 6-7: (R)-(Homo)2-citrate <=> (-)-threo-Iso(homo)2-citrate (R10391, EC 4.2.1.114). Catalysed by methanogen homoaconitase large subunit: MCMEM_0412; methanogen homoaconitase small subunit: MCMEM_2089.
(8) (-)-threo-Iso(homo)2-citrate <=> 2-Oxopimelate. (-)-threo-Iso(homo)2-citrate + NAD+ <=> 2-Oxopimelate + CO2 + NADH + H+ (R08214, EC 1.1.1.-). Catalysed by methanogen homoisocitrate dehydrogenase: MCMEM_2087.
(9) 2-Oxopimelate + Acetyl-CoA <=> (R)-(Homo)3-citrate. 2-Oxopimelate + Acetyl-CoA + H2O <=> (R)-(Homo)3-citrate + CoA (R08332, EC 2.3.3.-). Catalysed by methanogen homocitrate synthase: MCMEM_0986.
(10) (R)-(Homo)3-citrate <=> cis-(Homo)3-aconitate. (R)-(Homo)3-citrate <=> cis-(Homo)3-aconitate + H2O (R10395, EC 4.2.1.114). Catalysed by methanogen homoaconitase large subunit: MCMEM_0412; methanogen homoaconitase small subunit: MCMEM_2089.
(11) cis-(Homo)3-aconitate <=> (-)-threo-Iso(homo)3-citrate. cis-(Homo)3-aconitate + H2O <=> (-)-threo-Iso(homo)3-citrate (R10396, EC 4.2.1.114). Catalysed by methanogen homoaconitase large subunit: MCMEM_0412; methanogen homoaconitase small subunit: MCMEM_2089.
Alternative to steps 10-11: (R)-(Homo)3-citrate <=> (-)-threo-Iso(homo)3-citrate (R10394, EC 4.2.1.114). Catalysed by methanogen homoaconitase large subunit: MCMEM_0412; methanogen homoaconitase small subunit: MCMEM_2089.
(12) (-)-threo-Iso(homo)3-citrate <=> 2-Oxosuberate. (-)-threo-Iso(homo)3-citrate + NAD+ <=> 2-Oxosuberate + CO2 + NADH + H+ (R08215, EC 1.1.1.-). Catalysed by methanogen homoisocitrate dehydrogenase: MCMEM_2087.

[Methanogenesis, CO2 => methane (module M00567, complete in this genome)]
(1) CO2 <=> Formylmethanofuran. Formylmethanofuran + 2 Oxidized ferredoxin + H2O <=> Methanofuran + 2 Reduced ferredoxin + CO2 + 2 H+ (R03015, EC 1.2.7.12). Catalysed by formylmethanofuran dehydrogenase subunit A: MCMEM_0846; formylmethanofuran dehydrogenase subunit B: MCMEM_0849, MCMEM_1321; formylmethanofuran dehydrogenase subunit C: MCMEM_0847; formylmethanofuran dehydrogenase subunit D: MCMEM_0848, MCMEM_1322; 4Fe-4S ferredoxin: MCMEM_0845, MCMEM_1366; 4Fe-4S ferredoxin: MCMEM_1320; formylmethanofuran dehydrogenase subunit E: MCMEM_0844, MCMEM_1632.
(2) Formylmethanofuran <=> 5-Formyl-5,6,7,8-tetrahydromethanopterin. Formylmethanofuran + 5,6,7,8-Tetrahydromethanopterin <=> Methanofuran + 5-Formyl-5,6,7,8-tetrahydromethanopterin (R03390, EC 2.3.1.101). Catalysed by formylmethanofuran--tetrahydromethanopterin N-formyltransferase: MCMEM_2199.
(3) 5-Formyl-5,6,7,8-tetrahydromethanopterin <=> 5,10-Methenyltetrahydromethanopterin. 5,10-Methenyltetrahydromethanopterin + H2O <=> 5-Formyl-5,6,7,8-tetrahydromethanopterin + H+ (R03464, EC 3.5.4.27). Catalysed by methenyltetrahydromethanopterin cyclohydrolase: MCMEM_0808.
(4) 5,10-Methenyltetrahydromethanopterin <=> 5,10-Methylenetetrahydromethanopterin. 5,10-Methylenetetrahydromethanopterin + Coenzyme F420 + H+ <=> 5,10-Methenyltetrahydromethanopterin + Reduced coenzyme F420 (R04456, EC 1.5.98.1). Catalysed by methylenetetrahydromethanopterin dehydrogenase: MCMEM_1436.
(5) 5,10-Methylenetetrahydromethanopterin <=> 5-Methyl-5,6,7,8-tetrahydromethanopterin. 5,10-Methylenetetrahydromethanopterin + Reduced coenzyme F420 <=> 5-Methyl-5,6,7,8-tetrahydromethanopterin + Coenzyme F420 (R04464, EC 1.5.98.2). Catalysed by 5,10-methylenetetrahydromethanopterin reductase: MCMEM_0517.
(6) 5-Methyl-5,6,7,8-tetrahydromethanopterin + Coenzyme M => 2-(Methylthio)ethanesulfonate. 5-Methyl-5,6,7,8-tetrahydromethanopterin + Coenzyme M + 2 Sodium cation(side 1) <=> 5,6,7,8-Tetrahydromethanopterin + 2-(Methylthio)ethanesulfonate + 2 Sodium cation(side 2) (R04347, EC 7.2.1.4). Catalysed by tetrahydromethanopterin S-methyltransferase subunit A: MCMEM_0396, MCMEM_1986; tetrahydromethanopterin S-methyltransferase subunit B: MCMEM_1985; tetrahydromethanopterin S-methyltransferase subunit C: MCMEM_1984; tetrahydromethanopterin S-methyltransferase subunit D: MCMEM_1983; tetrahydromethanopterin S-methyltransferase subunit E: MCMEM_1982; tetrahydromethanopterin S-methyltransferase subunit F: MCMEM_1987; tetrahydromethanopterin S-methyltransferase subunit G: MCMEM_1988; tetrahydromethanopterin S-methyltransferase subunit H: MCMEM_0397, MCMEM_1989.
(7) 2-(Methylthio)ethanesulfonate + Coenzyme B <=> Methane + Coenzyme M 7-mercaptoheptanoylthreonine-phosphate heterodisulfide. Coenzyme B + 2-(Methylthio)ethanesulfonate <=> Coenzyme M 7-mercaptoheptanoylthreonine-phosphate heterodisulfide + Methane (R04541, EC 2.8.4.1). Catalysed by methyl-coenzyme M reductase alpha subunit: MCMEM_0559; methyl-coenzyme M reductase beta subunit: MCMEM_0563; methyl-coenzyme M reductase gamma subunit: MCMEM_0560.
(8) Coenzyme M 7-mercaptoheptanoylthreonine-phosphate heterodisulfide <=> Coenzyme B + Coenzyme M. Coenzyme B + Coenzyme M + 2 Oxidized ferredoxin <=> Coenzyme M 7-mercaptoheptanoylthreonine-phosphate heterodisulfide + 2 Reduced ferredoxin + 2 H+ (R11931, EC 1.8.7.3). Catalysed by heterodisulfide reductase subunit A2: MCMEM_1365; heterodisulfide reductase subunit B2: MCMEM_1990; heterodisulfide reductase subunit C2: MCMEM_1991. Alternatively: Coenzyme M 7-mercaptoheptanoylthreonine-phosphate heterodisulfide + Dihydromethanophenazine <=> Coenzyme B + Coenzyme M + Methanophenazine (R04540, EC 1.8.98.1). Catalysed by heterodisulfide reductase subunit D: MCMEM_0579, MCMEM_0900; heterodisulfide reductase subunit E: MCMEM_0578. Alternatively: Coenzyme B + Coenzyme M + 2 Coenzyme F420 + 2 Reduced ferredoxin + 2 H+ <=> Coenzyme M 7-mercaptoheptanoylthreonine-phosphate heterodisulfide + 2 Reduced coenzyme F420 + 2 Oxidized ferredoxin (R11928, EC 1.8.98.4). Catalysed by heterodisulfide reductase subunit A2: MCMEM_1365; heterodisulfide reductase subunit B2: MCMEM_1990; heterodisulfide reductase subunit C2: MCMEM_1991. Alternatively: Coenzyme B + Coenzyme M + 2 Reduced ferredoxin + 2 H+ <=> Coenzyme M 7-mercaptoheptanoylthreonine-phosphate heterodisulfide + 2 Oxidized ferredoxin + 2 Hydrogen (R11943, EC 1.8.98.5). Catalysed by heterodisulfide reductase subunit A2: MCMEM_1365; heterodisulfide reductase subunit B2: MCMEM_1990; heterodisulfide reductase subunit C2: MCMEM_1991. Alternatively: Coenzyme B + Coenzyme M + 2 Reduced ferredoxin + 2 CO2 + 2 H+ <=> Coenzyme M 7-mercaptoheptanoylthreonine-phosphate heterodisulfide + 2 Oxidized ferredoxin + 2 Formate (R11944, EC 1.8.98.6). Catalysed by heterodisulfide reductase subunit A2: MCMEM_1365; heterodisulfide reductase subunit B2: MCMEM_1990; heterodisulfide reductase subunit C2: MCMEM_1991.

[Valine/isoleucine biosynthesis, pyruvate => valine / 2-oxobutanoate => isoleucine (module M00019, complete in this genome)]
(1) Pyruvate <=> (S)-2-Acetolactate. (S)-2-Acetolactate + CO2 <=> 2 Pyruvate (R00226, EC 2.2.1.6). Catalysed by acetolactate synthase I/II/III large subunit: MCMEM_1373, MCMEM_1396; acetolactate synthase I/III small subunit: MCMEM_1397.
(2) (S)-2-Acetolactate <=> 3-Hydroxy-3-methyl-2-oxobutanoic acid (R05071, EC 1.1.1.86). Catalysed by ketol-acid reductoisomerase: MCMEM_1398.
(3) 3-Hydroxy-3-methyl-2-oxobutanoic acid => (R)-2,3-Dihydroxy-3-methylbutanoate. (R)-2,3-Dihydroxy-3-methylbutanoate + NADP+ <=> 3-Hydroxy-3-methyl-2-oxobutanoic acid + NADPH + H+ (R04440, EC 1.1.1.86). Catalysed by ketol-acid reductoisomerase: MCMEM_1398.
Alternative to steps 2-3: (S)-2-Acetolactate => (R)-2,3-Dihydroxy-3-methylbutanoate. (R)-2,3-Dihydroxy-3-methylbutanoate + NADP+ <=> (S)-2-Acetolactate + NADPH + H+ (R04439, EC 1.1.1.86). Catalysed by ketol-acid reductoisomerase: MCMEM_1398.
(4) (R)-2,3-Dihydroxy-3-methylbutanoate <=> 3-Methyl-2-oxobutanoic acid. (R)-2,3-Dihydroxy-3-methylbutanoate <=> 3-Methyl-2-oxobutanoic acid + H2O (R04441, EC 4.2.1.9). Catalysed by dihydroxy-acid dehydratase: MCMEM_0399.
(5) 3-Methyl-2-oxobutanoic acid <=> L-Valine. L-Valine + 2-Oxoglutarate <=> 3-Methyl-2-oxobutanoic acid + L-Glutamate (R01214, EC 2.6.1.42). Catalysed by branched-chain amino acid aminotransferase: MCMEM_2056.
(6) New starting compound: 2-Oxobutanoate <=> (S)-2-Aceto-2-hydroxybutanoate. Pyruvate + 2-Oxobutanoate <=> (S)-2-Aceto-2-hydroxybutanoate + CO2 (R08648, EC 2.2.1.6). Catalysed by acetolactate synthase I/II/III large subunit: MCMEM_1373, MCMEM_1396; acetolactate synthase I/III small subunit: MCMEM_1397.
(7) (S)-2-Aceto-2-hydroxybutanoate <=> (R)-3-Hydroxy-3-methyl-2-oxopentanoate (R05069, EC 1.1.1.86). Catalysed by ketol-acid reductoisomerase: MCMEM_1398.
(8) (R)-3-Hydroxy-3-methyl-2-oxopentanoate => (R)-2,3-Dihydroxy-3-methylpentanoate. (R)-2,3-Dihydroxy-3-methylpentanoate + NADP+ <=> (R)-3-Hydroxy-3-methyl-2-oxopentanoate + NADPH + H+ (R05068, EC 1.1.1.86). Catalysed by ketol-acid reductoisomerase: MCMEM_1398.
(9) (R)-2,3-Dihydroxy-3-methylpentanoate <=> (S)-3-Methyl-2-oxopentanoic acid. (R)-2,3-Dihydroxy-3-methylpentanoate <=> (S)-3-Methyl-2-oxopentanoic acid + H2O (R05070, EC 4.2.1.9). Catalysed by dihydroxy-acid dehydratase: MCMEM_0399.
(10) (S)-3-Methyl-2-oxopentanoic acid <=> L-Isoleucine. L-Isoleucine + 2-Oxoglutarate <=> (S)-3-Methyl-2-oxopentanoic acid + L-Glutamate (R02199, EC 2.6.1.42). Catalysed by branched-chain amino acid aminotransferase: MCMEM_2056.

[Glycolysis (Embden-Meyerhof pathway), glucose => pyruvate (module M00001, complete in this genome)]
(1) alpha-D-Glucose <=> alpha-D-Glucose 6-phosphate. alpha-D-Glucose + ADP <=> alpha-D-Glucose 6-phosphate + AMP (R09085, EC 2.7.1.147). Catalysed by ADP-dependent phosphofructokinase/glucokinase: MCMEM_1827, MCMEM_1828.
(2) alpha-D-Glucose 6-phosphate <=> D-Fructose 6-phosphate (R13199, EC 5.3.1.9). Catalysed by glucose-6-phosphate isomerase, archaeal: MCMEM_2009.
(3) D-Fructose 6-phosphate <=> D-Fructose 1,6-bisphosphate. ADP + D-Fructose 6-phosphate <=> AMP + D-Fructose 1,6-bisphosphate (R05805, EC 2.7.1.146). Catalysed by ADP-dependent phosphofructokinase/glucokinase: MCMEM_1827, MCMEM_1828.
(4) D-Fructose 1,6-bisphosphate <=> Glycerone phosphate + D-Glyceraldehyde 3-phosphate (R01068, EC 4.1.2.13). Catalysed by fructose-bisphosphate aldolase, class II: MCMEM_0194; fructose-bisphosphate aldolase / 2-amino-3,7-dideoxy-D-threo-hept-6-ulosonate synthase: MCMEM_0229, MCMEM_1419.
(5) Glycerone phosphate <=> D-Glyceraldehyde 3-phosphate. D-Glyceraldehyde 3-phosphate <=> Glycerone phosphate (R01015, EC 5.3.1.1). Catalysed by triosephosphate isomerase (TIM): MCMEM_0223.
(6) D-Glyceraldehyde 3-phosphate <=> 3-Phospho-D-glyceroyl phosphate. D-Glyceraldehyde 3-phosphate + Orthophosphate + NAD+ <=> 3-Phospho-D-glyceroyl phosphate + NADH + H+ (R01061, EC 1.2.1.59). Catalysed by glyceraldehyde-3-phosphate dehydrogenase (NAD(P)+) (phosphorylating): MCMEM_0983. Alternatively: D-Glyceraldehyde 3-phosphate + Orthophosphate + NADP+ <=> 3-Phospho-D-glyceroyl phosphate + NADPH + H+ (R01063, EC 1.2.1.59). Catalysed by glyceraldehyde-3-phosphate dehydrogenase (NAD(P)+) (phosphorylating): MCMEM_0983.
(7) 3-Phospho-D-glyceroyl phosphate <=> 3-Phospho-D-glycerate. ATP + 3-Phospho-D-glycerate <=> ADP + 3-Phospho-D-glyceroyl phosphate (R01512, EC 2.7.2.3). Catalysed by phosphoglycerate kinase: MCMEM_1837.
(8) 3-Phospho-D-glycerate <=> 2-Phospho-D-glycerate. 2-Phospho-D-glycerate <=> 3-Phospho-D-glycerate (R01518, EC 5.4.2.12). Catalysed by 2,3-bisphosphoglycerate-independent phosphoglycerate mutase: MCMEM_0143; 2,3-bisphosphoglycerate-independent phosphoglycerate mutase: MCMEM_0211.
(9) 2-Phospho-D-glycerate <=> Phosphoenolpyruvate. 2-Phospho-D-glycerate <=> Phosphoenolpyruvate + H2O (R00658, EC 4.2.1.11). Catalysed by enolase 1/2/3: MCMEM_2168.
(10) Phosphoenolpyruvate <=> Pyruvate. ATP + Pyruvate <=> ADP + Phosphoenolpyruvate (R00200, EC 2.7.1.40). Catalysed by pyruvate kinase: MCMEM_0899.

[Methanogenesis, acetate => methane (module M00357, complete in this genome)]
(1) Acetate <=> Acetyl phosphate. Reaction R00315. No gene is listed for this step.
(2) Acetyl phosphate <=> Acetyl-CoA. Reaction R00230. No gene is listed for this step.
Alternative to steps 1-2: Acetate <=> Acetyl-CoA. ATP + Acetate + CoA <=> AMP + Diphosphate + Acetyl-CoA (R00235, EC 6.2.1.1). Catalysed by acetyl-CoA synthetase: MCMEM_1048, MCMEM_1080, MCMEM_1234, MCMEM_1345, MCMEM_1488.
(3) Acetyl-CoA <=> 5-Methyl-5,6,7,8-tetrahydromethanopterin. Acetyl-CoA + 5,6,7,8-Tetrahydromethanopterin <=> CoA + 5-Methyl-5,6,7,8-tetrahydromethanopterin + CO (R09096). Catalysed by acetyl-CoA decarbonylase/synthase, CODH/ACS complex subunit beta: MCMEM_0992; acetyl-CoA decarbonylase/synthase, CODH/ACS complex subunit delta: MCMEM_0994; acetyl-CoA decarbonylase/synthase, CODH/ACS complex subunit gamma: MCMEM_0995.
(4) 5-Methyl-5,6,7,8-tetrahydromethanopterin + Coenzyme M => 2-(Methylthio)ethanesulfonate. Reaction R04347 (MCMEM_0396, MCMEM_1986, MCMEM_1985, MCMEM_1984, MCMEM_1983, MCMEM_1982, MCMEM_1987, MCMEM_1988, MCMEM_0397, MCMEM_1989), as in step 6 of module M00567.
(5) 2-(Methylthio)ethanesulfonate + Coenzyme B <=> Methane + Coenzyme M 7-mercaptoheptanoylthreonine-phosphate heterodisulfide. Reaction R04541 (MCMEM_0559, MCMEM_0563, MCMEM_0560), as in step 7 of module M00567.
(6) Coenzyme M 7-mercaptoheptanoylthreonine-phosphate heterodisulfide <=> Coenzyme B + Coenzyme M. Reaction R11931 (MCMEM_1365, MCMEM_1990, MCMEM_1991), as in step 8 of module M00567. Alternatively: Reaction R04540 (MCMEM_0579, MCMEM_0900, MCMEM_0578), as in step 8 of module M00567. Alternatively: Reaction R11928 (MCMEM_1365, MCMEM_1990, MCMEM_1991), as in step 8 of module M00567. Alternatively: Reaction R11943 (MCMEM_1365, MCMEM_1990, MCMEM_1991), as in step 8 of module M00567. Alternatively: Reaction R11944 (MCMEM_1365, MCMEM_1990, MCMEM_1991), as in step 8 of module M00567.

[Methanogenesis, methylamine/dimethylamine/trimethylamine => methane (module M00563, complete in this genome)]
(1) Methylamine <=> 2-(Methylthio)ethanesulfonate. Methylamine + Coenzyme M <=> Ammonia + 2-(Methylthio)ethanesulfonate (R09998, EC 2.1.1.247, 2.1.1.248). Catalysed by [methyl-Co(III) methylamine-specific corrinoid protein]:coenzyme M methyltransferase: MCMEM_0281; methylamine---corrinoid protein Co-methyltransferase: MCMEM_0625, MCMEM_0969, MCMEM_0978; monomethylamine corrinoid protein: MCMEM_0970, MCMEM_0979.
(2) New starting compound: Dimethylamine <=> 2-(Methylthio)ethanesulfonate. Dimethylamine + Coenzyme M <=> 2-(Methylthio)ethanesulfonate + Methylamine (R09999, EC 2.1.1.247, 2.1.1.249). Catalysed by [methyl-Co(III) methylamine-specific corrinoid protein]:coenzyme M methyltransferase: MCMEM_0281; dimethylamine---corrinoid protein Co-methyltransferase: MCMEM_0438, MCMEM_1855; dimethylamine corrinoid protein: MCMEM_0437, MCMEM_1856.
(3) New starting compound: Trimethylamine <=> 2-(Methylthio)ethanesulfonate. Trimethylamine + Coenzyme M <=> 2-(Methylthio)ethanesulfonate + Dimethylamine (R09124, EC 2.1.1.247, 2.1.1.250). Catalysed by [methyl-Co(III) methylamine-specific corrinoid protein]:coenzyme M methyltransferase: MCMEM_0281; trimethylamine---corrinoid protein Co-methyltransferase: MCMEM_1860; trimethylamine corrinoid protein: MCMEM_0670, MCMEM_1859.
(4) 2-(Methylthio)ethanesulfonate + Coenzyme B <=> Methane + Coenzyme M 7-mercaptoheptanoylthreonine-phosphate heterodisulfide. Reaction R04541 (MCMEM_0559, MCMEM_0563, MCMEM_0560), as in step 7 of module M00567.
(5) Coenzyme M 7-mercaptoheptanoylthreonine-phosphate heterodisulfide <=> Coenzyme B. Reaction R11931 (MCMEM_1365, MCMEM_1990, MCMEM_1991), as in step 8 of module M00567. Alternatively: Reaction R04540 (MCMEM_0579, MCMEM_0900, MCMEM_0578), as in step 8 of module M00567. Alternatively: Reaction R11928 (MCMEM_1365, MCMEM_1990, MCMEM_1991), as in step 8 of module M00567. Alternatively: Reaction R11943 (MCMEM_1365, MCMEM_1990, MCMEM_1991), as in step 8 of module M00567. Alternatively: Reaction R11944 (MCMEM_1365, MCMEM_1990, MCMEM_1991), as in step 8 of module M00567.

[C5 isoprenoid biosynthesis, mevalonate pathway, archaea (module M00849, complete in this genome)]
(1) Acetyl-CoA <=> Acetoacetyl-CoA. 2 Acetyl-CoA <=> CoA + Acetoacetyl-CoA (R00238, EC 2.3.1.9). Catalysed by acetyl-CoA C-acetyltransferase: MCMEM_0157.
(2) Acetoacetyl-CoA + Acetyl-CoA <=> (S)-3-Hydroxy-3-methylglutaryl-CoA. (S)-3-Hydroxy-3-methylglutaryl-CoA + CoA <=> Acetyl-CoA + H2O + Acetoacetyl-CoA (R01978, EC 2.3.3.10). Catalysed by hydroxymethylglutaryl-CoA synthase: MCMEM_0156.
(3) (S)-3-Hydroxy-3-methylglutaryl-CoA <=> (R)-Mevalonate. (R)-Mevalonate + CoA + 2 NADP+ <=> (S)-3-Hydroxy-3-methylglutaryl-CoA + 2 NADPH + 2 H+ (R02082, EC 1.1.1.34). Catalysed by hydroxymethylglutaryl-CoA reductase (NADPH): MCMEM_1587.
(4) (R)-Mevalonate <=> (R)-5-Phosphomevalonate. ATP + (R)-Mevalonate <=> ADP + (R)-5-Phosphomevalonate (R02245, EC 2.7.1.36). Catalysed by mevalonate kinase: MCMEM_0541.
(5) (R)-5-Phosphomevalonate <=> trans-Anhydromevalonate 5-phosphate. (R)-5-Phosphomevalonate <=> trans-Anhydromevalonate 5-phosphate + H2O (R12894, EC 4.2.1.182). Catalysed by phosphomecalonate degydratase small subunit: MCMEM_1971; phosphomecalonate degydratase large subunit: MCMEM_1972.
(6) trans-Anhydromevalonate 5-phosphate <=> Isopentenyl phosphate. trans-Anhydromevalonate 5-phosphate <=> Isopentenyl phosphate + CO2 (R12895, EC 4.1.1.126). Catalysed by flavin prenyltransferase: MCMEM_1899; anhydromevalonate phosphate decarboxylase: MCMEM_1973.
(7) From the product of step 3: (R)-Mevalonate <=> (R)-Mevalonate 3-phosphate. Reaction R10779. No gene is listed for this step.
(8) (R)-Mevalonate 3-phosphate <=> (R)-Mevalonate 3,5-bisphosphate. Reaction R10780. No gene is listed for this step.
(9) (R)-Mevalonate 3,5-bisphosphate <=> Isopentenyl phosphate. Reaction R10781. No gene is listed for this step.
(10) Isopentenyl phosphate <=> Isopentenyl diphosphate. ATP + Isopentenyl phosphate <=> ADP + Isopentenyl diphosphate (R10093, EC 2.7.4.26). Catalysed by isopentenyl phosphate kinase: MCMEM_0542.
(11) Isopentenyl diphosphate <=> Dimethylallyl diphosphate (R01123, EC 5.3.3.2). Catalysed by isopentenyl-diphosphate Delta-isomerase: MCMEM_0543.

[Citrate cycle, first carbon oxidation, oxaloacetate => 2-oxoglutarate (module M00010, complete in this genome)]
(1) Oxaloacetate + Acetyl-CoA <=> Citrate. Citrate + CoA <=> Acetyl-CoA + H2O + Oxaloacetate (R00351, EC 2.3.3.3). Catalysed by citrate (Re)-synthase: MCMEM_1605.
(2) Citrate <=> Isocitrate. Citrate <=> cis-Aconitate + H2O (R01325, EC 4.2.1.3). Catalysed by aconitate hydratase 2 / 2-methylisocitrate dehydratase: MCMEM_1286. Then: Isocitrate <=> cis-Aconitate + H2O (R01900, EC 4.2.1.3). Catalysed by aconitate hydratase 2 / 2-methylisocitrate dehydratase: MCMEM_1286. Alternatively: Citrate <=> Isocitrate (R01324, EC 4.2.1.3). Catalysed by aconitate hydratase 2 / 2-methylisocitrate dehydratase: MCMEM_1286.
(3) Isocitrate <=> 2-Oxoglutarate. Isocitrate + NADP+ <=> Oxalosuccinate + NADPH + H+ (R01899, EC 1.1.1.42). Catalysed by isocitrate dehydrogenase: MCMEM_1609. Then: Oxalosuccinate <=> 2-Oxoglutarate + CO2 (R00268, EC 1.1.1.42). Catalysed by isocitrate dehydrogenase: MCMEM_1609. Alternatively: Isocitrate + NADP+ <=> 2-Oxoglutarate + CO2 + NADPH + H+ (R00267, EC 1.1.1.42). Catalysed by isocitrate dehydrogenase: MCMEM_1609.

[Tryptophan biosynthesis, chorismate => tryptophan (module M00023, complete in this genome)]
(1) Chorismate <=> Anthranilate. Chorismate + Ammonia <=> Anthranilate + Pyruvate + H2O (R00985, EC 4.1.3.27). Catalysed by anthranilate synthase component I: MCMEM_0510; anthranilate synthase component II: MCMEM_0511. Alternatively: Chorismate + L-Glutamine <=> Anthranilate + Pyruvate + L-Glutamate (R00986, EC 4.1.3.27). Catalysed by anthranilate synthase component I: MCMEM_0510; anthranilate synthase component II: MCMEM_0511.
(2) Anthranilate <=> N-(5-Phospho-D-ribosyl)anthranilate. N-(5-Phospho-D-ribosyl)anthranilate + Diphosphate <=> Anthranilate + 5-Phospho-alpha-D-ribose 1-diphosphate (R01073, EC 2.4.2.18). Catalysed by anthranilate phosphoribosyltransferase: MCMEM_0508.
(3) N-(5-Phospho-D-ribosyl)anthranilate <=> 1-(2-Carboxyphenylamino)-1-deoxy-D-ribulose 5-phosphate (R03509, EC 5.3.1.24). Catalysed by phosphoribosylanthranilate isomerase: MCMEM_0509.
(4) 1-(2-Carboxyphenylamino)-1-deoxy-D-ribulose 5-phosphate <=> Indoleglycerol phosphate. 1-(2-Carboxyphenylamino)-1-deoxy-D-ribulose 5-phosphate <=> Indoleglycerol phosphate + CO2 + H2O (R03508, EC 4.1.1.48). Catalysed by indole-3-glycerol phosphate synthase: MCMEM_0704.
(5) Indoleglycerol phosphate <=> L-Tryptophan. L-Serine + Indoleglycerol phosphate <=> L-Tryptophan + D-Glyceraldehyde 3-phosphate + H2O (R02722, EC 4.2.1.20). Catalysed by tryptophan synthase alpha chain: MCMEM_0702; tryptophan synthase beta chain: MCMEM_0703; tryptophan synthase beta chain: MCMEM_1585.

[De novo pyrimidine biosynthesis, glutamine (+ PRPP) => UMP (module M00051, complete in this genome)]
(1) L-Glutamine <=> Carbamoyl phosphate. 2 ATP + L-Glutamine + HCO3- + H2O <=> 2 ADP + Orthophosphate + L-Glutamate + Carbamoyl phosphate (R00575, EC 6.3.5.5). Catalysed by carbamoyl-phosphate synthase large subunit: MCMEM_1371; carbamoyl-phosphate synthase small subunit: MCMEM_1370.
(2) Carbamoyl phosphate <=> N-Carbamoyl-L-aspartate. Carbamoyl phosphate + L-Aspartate <=> Orthophosphate + N-Carbamoyl-L-aspartate (R01397, EC 2.1.3.2). Catalysed by aspartate carbamoyltransferase catalytic subunit: MCMEM_0647; aspartate carbamoyltransferase regulatory subunit: MCMEM_0648.
(3) N-Carbamoyl-L-aspartate <=> (S)-Dihydroorotate. (S)-Dihydroorotate + H2O <=> N-Carbamoyl-L-aspartate (R01993, EC 3.5.2.3). Catalysed by dihydroorotase: MCMEM_1033.
(4) (S)-Dihydroorotate <=> Orotate. (S)-Dihydroorotate + NAD+ <=> Orotate + H+ + NADH (R01869, EC 1.3.1.14). Catalysed by dihydroorotate dehydrogenase electron transfer subunit: MCMEM_1676; dihydroorotate dehydrogenase (NAD+) catalytic subunit: MCMEM_1677.
(5) Orotate + 5-Phospho-alpha-D-ribose 1-diphosphate <=> Orotidine 5'-phosphate. Orotidine 5'-phosphate + Diphosphate <=> Orotate + 5-Phospho-alpha-D-ribose 1-diphosphate (R01870, EC 2.4.2.10). Catalysed by orotate phosphoribosyltransferase: MCMEM_1529.
(6) Orotidine 5'-phosphate <=> UMP. Orotidine 5'-phosphate <=> UMP + CO2 (R00965, EC 4.1.1.23). Catalysed by orotidine-5'-phosphate decarboxylase: MCMEM_1489.

[F420 biosynthesis, archaea (module M00378, complete in this genome)]
(1) 5-Amino-6-(1-D-ribitylamino)uracil <=> 5-Amino-5-(4-hydroxybenzyl)-6-(D-ribitylimino)-5,6-dihydrouracil. 5-Amino-6-(1-D-ribitylamino)uracil + L-Tyrosine + S-Adenosyl-L-methionine <=> 5-Amino-5-(4-hydroxybenzyl)-6-(D-ribitylimino)-5,6-dihydrouracil + Iminoglycine + L-Methionine + 5'-Deoxyadenosine (R12161, EC 2.5.1.147). Catalysed by 5-amino-6-(D-ribitylamino)uracil---L-tyrosine 4-hydroxyphenyl transferase: MCMEM_1252, MCMEM_1750, MCMEM_1751.
(2) 5-Amino-5-(4-hydroxybenzyl)-6-(D-ribitylimino)-5,6-dihydrouracil <=> 7,8-Didemethyl-8-hydroxy-5-deazariboflavin. 5-Amino-5-(4-hydroxybenzyl)-6-(D-ribitylimino)-5,6-dihydrouracil + S-Adenosyl-L-methionine <=> 7,8-Didemethyl-8-hydroxy-5-deazariboflavin + Ammonia + L-Methionine + 5'-Deoxyadenosine (R12162, EC 4.3.1.32). Catalysed by 7,8-didemethyl-8-hydroxy-5-deazariboflavin synthase: MCMEM_1749.
(3) New starting compound: (2S)-2-Phospholactate <=> (2S)-Lactyl-2-diphospho-5'-guanosine. (2S)-2-Phospholactate + GTP <=> (2S)-Lactyl-2-diphospho-5'-guanosine + Diphosphate (R09397, EC 2.7.7.68). Catalysed by 2-phospho-L-lactate/phosphoenolpyruvate guanylyltransferase: MCMEM_1752.
(4) (2S)-Lactyl-2-diphospho-5'-guanosine + 7,8-Didemethyl-8-hydroxy-5-deazariboflavin <=> Coenzyme F420-0. 7,8-Didemethyl-8-hydroxy-5-deazariboflavin + (2S)-Lactyl-2-diphospho-5'-guanosine <=> Coenzyme F420-0 + GMP (R09398, EC 2.7.8.28). Catalysed by LPPG:FO 2-phospho-L-lactate transferase: MCMEM_1896.
(5) Coenzyme F420-0 <=> Coenzyme F420-1. Coenzyme F420-0 + GTP + L-Glutamate <=> Coenzyme F420-1 + GDP + Orthophosphate (R09399, EC 6.3.2.31). Catalysed by coenzyme F420-0:L-glutamate ligase / coenzyme F420-1:gamma-L-glutamate ligase: MCMEM_0213.
(6) Coenzyme F420-1 <=> Coenzyme F420. Coenzyme F420-1 + GTP + L-Glutamate <=> Coenzyme F420 + GDP + Orthophosphate (R09400, EC 6.3.2.34). Catalysed by coenzyme F420-0:L-glutamate ligase / coenzyme F420-1:gamma-L-glutamate ligase: MCMEM_0213.

[Pentose bisphosphate pathway (nucleoside degradation), archaea, nucleoside/NMP => 3-PGA/glycerone phosphate (module M00968, complete in this genome)]
(1) Uridine <=> alpha-D-Ribose 1-phosphate. Reaction R01876. No gene is listed for this step.
(2) New starting compound: Guanosine <=> alpha-D-Ribose 1-phosphate. Reaction R02147. No gene is listed for this step.
(3) alpha-D-Ribose 1-phosphate <=> D-Ribose 1,5-bisphosphate. Reaction R11535 or R13089. No gene is listed for this step.
(4) New starting compound: AMP <=> D-Ribose 1,5-bisphosphate. AMP + Orthophosphate <=> Adenine + D-Ribose 1,5-bisphosphate (R10836, EC 2.4.2.57). Catalysed by AMP phosphorylase: MCMEM_0874.
(5) New starting compound: CMP <=> D-Ribose 1,5-bisphosphate. CMP + Orthophosphate <=> Cytosine + D-Ribose 1,5-bisphosphate (R10837, EC 2.4.2.57). Catalysed by AMP phosphorylase: MCMEM_0874.
(6) New starting compound: UMP <=> D-Ribose 1,5-bisphosphate. UMP + Orthophosphate <=> Uracil + D-Ribose 1,5-bisphosphate (R10838, EC 2.4.2.57). Catalysed by AMP phosphorylase: MCMEM_0874.
(7) D-Ribose 1,5-bisphosphate <=> D-Ribulose 1,5-bisphosphate (R10555, EC 5.3.1.29). Catalysed by ribose 1,5-bisphosphate isomerase: MCMEM_0162.
(8) D-Ribulose 1,5-bisphosphate <=> 3-Phospho-D-glycerate. D-Ribulose 1,5-bisphosphate + Oxygen <=> 3-Phospho-D-glycerate + 2-Phosphoglycolate (R03140, EC 4.1.1.39). Catalysed by ribulose-bisphosphate carboxylase large chain: MCMEM_1180.
(9) From the product of step 7: D-Ribulose 1,5-bisphosphate <=> D-Ribulose 1-phosphate. Reaction R13090. No gene is listed for this step.
(10) D-Ribulose 1-phosphate <=> Glycerone phosphate. D-Ribulose 1-phosphate <=> Glycerone phosphate + Glycolaldehyde (R12696, EC 4.1.2.17). Catalysed by L-fuculose-phosphate aldolase: MCMEM_0386.

[Methanofuran biosynthesis (module M00935, complete in this genome)]
(1) D-Glyceraldehyde 3-phosphate <=> (5-Formylfuran-3-yl)methyl phosphate. (5-Formylfuran-3-yl)methyl phosphate + Orthophosphate + 2 H2O <=> 2 D-Glyceraldehyde 3-phosphate (R10935, EC 4.2.3.153). Catalysed by (5-formylfuran-3-yl)methyl phosphate synthase: MCMEM_2157.
(2) (5-Formylfuran-3-yl)methyl phosphate <=> [5-(Aminomethyl)furan-3-yl]methyl phosphate. (5-Formylfuran-3-yl)methyl phosphate + L-Alanine <=> [5-(Aminomethyl)furan-3-yl]methyl phosphate + Pyruvate (R11038, EC 2.6.1.108). Catalysed by (5-formylfuran-3-yl)methyl phosphate transaminase: MCMEM_1376.
(3) [5-(Aminomethyl)furan-3-yl]methyl phosphate <=> [5-(Aminomethyl)furan-3-yl]methyl diphosphate. [5-(Aminomethyl)furan-3-yl]methyl phosphate + ATP <=> [5-(Aminomethyl)furan-3-yl]methyl diphosphate + ADP (R11039, EC 2.7.4.31). Catalysed by 5-(aminomethyl)-3-furanmethanol phosphate kinase: MCMEM_1764.
(4) New starting compound: L-Tyrosine <=> Tyramine. L-Tyrosine <=> Tyramine + CO2 (R00736, EC 4.1.1.25). Catalysed by tyrosine decarboxylase / aspartate 1-decarboxylase: MCMEM_2203.
(5) Tyramine <=> gamma-Glutamyltyramine. ATP + Tyramine + L-Glutamate <=> ADP + Orthophosphate + gamma-Glutamyltyramine (R10902, EC 6.3.4.24). Catalysed by tyramine---L-glutamate ligase: MCMEM_1762.
(6) [5-(Aminomethyl)furan-3-yl]methyl diphosphate + gamma-Glutamyltyramine <=> (4-{4-[2-(gamma-L-Glutamylamino)ethyl]phenoxymethyl}furan-2-yl)methanamine. [5-(Aminomethyl)furan-3-yl]methyl diphosphate + gamma-Glutamyltyramine <=> (4-{4-[2-(gamma-L-Glutamylamino)ethyl]phenoxymethyl}furan-2-yl)methanamine + Diphosphate (R11040, EC 2.5.1.131). Catalysed by (4-(4-[2-(gamma-L-glutamylamino)ethyl]phenoxymethyl)furan-2-yl)methanamine synthase: MCMEM_1763.

[Ornithine biosynthesis, glutamate => ornithine (module M00028, complete in this genome)]
(1) L-Glutamate <=> N-Acetyl-L-glutamate. Acetyl-CoA + L-Glutamate <=> CoA + N-Acetyl-L-glutamate (R00259, EC 2.3.1.1). Catalysed by amino-acid N-acetyltransferase: MCMEM_0634, MCMEM_1914; glutamate N-acetyltransferase / amino-acid N-acetyltransferase: MCMEM_1829.
(2) N-Acetyl-L-glutamate <=> N-Acetyl-L-glutamate 5-phosphate. ATP + N-Acetyl-L-glutamate <=> ADP + N-Acetyl-L-glutamate 5-phosphate (R02649, EC 2.7.2.8). Catalysed by acetylglutamate kinase: MCMEM_0639.
(3) N-Acetyl-L-glutamate 5-phosphate <=> N-Acetyl-L-glutamate 5-semialdehyde. N-Acetyl-L-glutamate 5-semialdehyde + Orthophosphate + NADP+ <=> N-Acetyl-L-glutamate 5-phosphate + NADPH + H+ (R03443, EC 1.2.1.38). Catalysed by N-acetyl-gamma-glutamyl-phosphate reductase: MCMEM_1831.
(4) N-Acetyl-L-glutamate 5-semialdehyde <=> N-Acetylornithine. N-Acetylornithine + 2-Oxoglutarate <=> N-Acetyl-L-glutamate 5-semialdehyde + L-Glutamate (R02283, EC 2.6.1.11). Catalysed by acetylornithine/N-succinyldiaminopimelate aminotransferase: MCMEM_0380.
(5) N-Acetylornithine <=> L-Ornithine. N-Acetylornithine + L-Glutamate <=> L-Ornithine + N-Acetyl-L-glutamate (R02282, EC 2.3.1.35). Catalysed by glutamate N-acetyltransferase / amino-acid N-acetyltransferase: MCMEM_1829.

[Pyrimidine ribonucleotide biosynthesis, UMP => UDP/UTP,CDP/CTP (module M00052, complete in this genome)]
(1) UMP <=> UDP. ATP + UMP <=> ADP + UDP (R00158, EC 2.7.4.22). Catalysed by uridylate kinase: MCMEM_2080.
(2) UDP <=> UTP. ATP + UDP <=> ADP + UTP (R00156, EC 2.7.4.6). Catalysed by nucleoside-diphosphate kinase: MCMEM_0786.
(3) UTP <=> CTP. ATP + UTP + Ammonia <=> ADP + Orthophosphate + CTP (R00571, EC 6.3.4.2). Catalysed by CTP synthase: MCMEM_1727. Alternatively: ATP + UTP + L-Glutamine + H2O <=> ADP + Orthophosphate + CTP + L-Glutamate (R00573, EC 6.3.4.2). Catalysed by CTP synthase: MCMEM_1727.
(4) CTP <=> CDP. ATP + CDP <=> ADP + CTP (R00570, EC 2.7.4.6). Catalysed by nucleoside-diphosphate kinase: MCMEM_0786.

[Molybdenum cofactor biosynthesis, GTP => molybdenum cofactor (module M00880, complete in this genome)]
(1) GTP <=> (8S)-3',8-Cyclo-7,8-dihydroguanosine 5'-triphosphate. GTP + S-Adenosyl-L-methionine + Reduced acceptor <=> (8S)-3',8-Cyclo-7,8-dihydroguanosine 5'-triphosphate + 5'-Deoxyadenosine + L-Methionine + Acceptor (R09394, EC 4.1.99.22). Catalysed by GTP 3',8-cyclase: MCMEM_0366, MCMEM_0835.
(2) (8S)-3',8-Cyclo-7,8-dihydroguanosine 5'-triphosphate <=> Precursor Z. (8S)-3',8-Cyclo-7,8-dihydroguanosine 5'-triphosphate + H2O <=> Precursor Z + Diphosphate (R11372, EC 4.6.1.17). Catalysed by cyclic pyranopterin monophosphate synthase: MCMEM_0107.
(3) Precursor Z <=> Molybdopterin. Precursor Z + 2 Thiocarboxy-[sulfur-carrier protein] <=> Molybdopterin + 2 Sulfur-carrier protein (R09395, EC 2.8.1.12). Catalysed by molybdopterin synthase catalytic subunit: MCMEM_1010.
(4) Molybdopterin <=> Adenylated molybdopterin. ATP + Molybdopterin <=> Diphosphate + Adenylated molybdopterin (R09726, EC 2.7.7.75). Catalysed by molybdopterin adenylyltransferase: MCMEM_1906.
(5) Adenylated molybdopterin <=> Molybdoenzyme molybdenum cofactor. Adenylated molybdopterin + Molybdate <=> Molybdoenzyme molybdenum cofactor + AMP + H2O (R09735, EC 2.10.1.1). Catalysed by molybdopterin molybdotransferase: MCMEM_2055.

[Thiamine biosynthesis, archaea, AIR (+ NAD+) => TMP/TPP (module M00896, complete in this genome)]
(1) Glycine + NAD+ <=> ADP-5-ethyl-4-methylthiazole-2-carboxylate. NAD+ + Glycine + Hydrogen sulfide <=> Nicotinamide + ADP-5-ethyl-4-methylthiazole-2-carboxylate + 3 H2O (R12026, EC 2.4.2.59). Catalysed by sulfide-dependent adenosine diphosphate thiazole synthase: MCMEM_0306, MCMEM_0840.
(2) ADP-5-ethyl-4-methylthiazole-2-carboxylate <=> 2-(2-Carboxy-4-methylthiazol-5-yl)ethyl phosphate. Reaction R10711. No gene is listed for this step.
(3) New starting compound: Aminoimidazole ribotide <=> 4-Amino-2-methyl-5-(phosphooxymethyl)pyrimidine. Aminoimidazole ribotide + S-Adenosyl-L-methionine <=> 4-Amino-2-methyl-5-(phosphooxymethyl)pyrimidine + 5'-Deoxyadenosine + L-Methionine + Formate + CO (R03472, EC 4.1.99.17). Catalysed by phosphomethylpyrimidine synthase: MCMEM_0081, MCMEM_1403, MCMEM_2019.
(4) 4-Amino-2-methyl-5-(phosphooxymethyl)pyrimidine <=> 4-Amino-5-hydroxymethyl-2-methylpyrimidine diphosphate. ATP + 4-Amino-2-methyl-5-(phosphooxymethyl)pyrimidine <=> ADP + 4-Amino-5-hydroxymethyl-2-methylpyrimidine diphosphate (R04509, EC 2.7.4.7). Catalysed by hydroxymethylpyrimidine kinase / phosphomethylpyrimidine kinase / thiamine-phosphate diphosphorylase: MCMEM_0359.
(5) 4-Amino-5-hydroxymethyl-2-methylpyrimidine diphosphate + 2-(2-Carboxy-4-methylthiazol-5-yl)ethyl phosphate <=> Thiamin monophosphate. 4-Amino-5-hydroxymethyl-2-methylpyrimidine diphosphate + 2-(2-Carboxy-4-methylthiazol-5-yl)ethyl phosphate <=> Thiamin monophosphate + Diphosphate + CO2 (R10712, EC 2.5.1.3). Catalysed by hydroxymethylpyrimidine kinase / phosphomethylpyrimidine kinase / thiamine-phosphate diphosphorylase: MCMEM_0359.
(6) Thiamin monophosphate <=> Thiamin diphosphate. ATP + Thiamin monophosphate <=> ADP + Thiamin diphosphate (R00617, EC 2.7.4.16). Catalysed by thiamine-monophosphate kinase: MCMEM_0323.
